Path2Models BMID000000141727: Folate biosynthesis
Organism: Escherichia coli O6:H1 (strain CFT073 / ATCC 700928 / UPEC)
29 reactions and 27 genes.
The model assigns no subsystems; reactions are grouped by the KEGG pathway of their KEGG reaction, so a group may be only a fragment of its pathway. Arrows are two-way because the pipeline did not curate directions.

- H(+) + NADH(2-) + folate ⇌ dihydrofolate(2-) + NAD(+) in the intracellular. dihydrofolate:NAD+ oxidoreductase (EC 1.5.1.3), encoded by c0058. KEGG R02235.
- H(+) + NADH(2-) + dihydrofolate(2-) ⇌ (6S)-5,6,7,8-tetrahydrofolate + NAD(+) in the intracellular. 5,6,7,8-tetrahydrofolate:NAD+ oxidoreductase (EC 1.5.1.3), encoded by c0058 or c1998. KEGG R00936.
- 2 H(+) + 2 NADH(2-) + folate ⇌ (6S)-5,6,7,8-tetrahydrofolate + 2 NAD(+) in the intracellular. 5,6,7,8-tetrahydrofolate:NAD+ oxidoreductase (EC 1.5.1.3), encoded by c0058. KEGG R00937.
- H(+) + dihydrofolate(2-) + NADPH ⇌ NADP(+) + (6S)-5,6,7,8-tetrahydrofolate in the intracellular. 5,6,7,8-tetrahydrofolate:NADP+ oxidoreductase (EC 1.5.1.3), encoded by c0058 or c1998 or MetaCyc_C0058_MONOMER. KEGG R00939.
- H(+) + NADPH + folate ⇌ dihydrofolate(2-) + NADP(+) in the intracellular. dihydrofolate:NADP+ oxidoreductase (EC 1.5.1.3), encoded by c0058. KEGG R02236.
- H(+) + dihydrofolate(2-) + ADP + phosphate ⇌ ATP + L-glutamate + 7,8-dihydropteroate in the intracellular. 7,8-dihydropteroate:L-glutamate ligase (ADP-forming) (EC 6.3.2.12, 6.3.2.17), encoded by c2860 or MetaCyc_C4791_MONOMER. KEGG R02237.
- 2-Amino-4-hydroxy-6-hydroxymethyl-7,8-dihydropteridine diphosphate + 4-aminobenzoate ⇌ diphosphate(3-) + 7,8-dihydropteroate in the intracellular. 2-amino-4-hydroxy-6-hydroxymethyl-7,8-dihydropteridine-diphosphate:4-aminobenzoate 2-amino-4-hydroxydihydropteridine-6-methenyltransferase (EC 2.5.1.15), encoded by c3933 or MetaCyc_C3933_MONOMER. KEGG R03067.
- H2O + 7,8-dihydropteroate ⇌ 4-aminobenzoate + 2-amino-6-(hydroxymethyl)-7,8-dihydropteridin-4-ol in the intracellular. 2-amino-4-hydroxy-6-hydroxymethyl-7,8-dihydropteridine:4-aminobenzoate 2-amino-4-hydroxydihydropteridine-6-methenyltransferase (EC 2.5.1.15), encoded by c3933. KEGG R03066.
- H(+) + 2-Amino-4-hydroxy-6-hydroxymethyl-7,8-dihydropteridine diphosphate + AMP ⇌ ATP + 2-amino-6-(hydroxymethyl)-7,8-dihydropteridin-4-ol in the intracellular. ATP:2-amino-4-hydroxy-6-hydroxymethyl-7,8-dihydropteridine 6'-pyrophosphotransferase (EC 2.7.6.3), encoded by c0175 or MetaCyc_C0175_MONOMER. KEGG R03503.
- 7,8-dihydroneopterin ⇌ glycolaldehyde + 2-amino-6-(hydroxymethyl)-7,8-dihydropteridin-4-ol in the intracellular. 2-amino-4-hydroxy-6-(D-erythro-1,2,3-trihydroxypropyl)-7,8-dihydropteridine glycolaldehyde-lyase (EC 4.1.2.25), encoded by c3808 or MetaCyc_C3808_MONOMER. KEGG R03504.
- H(+) + pyruvate + 4-aminobenzoate ⇌ 4-amino-4-deoxychorismate(1-) in the intracellular. 4-amino-4-deoxychorismate pyruvate-lyase (EC 4.1.3.38), encoded by c1366 or MetaCyc_C1366_MONOMER. KEGG R05553.
- chorismate(2-) + L-glutamine zwitterion ⇌ 4-amino-4-deoxychorismate(1-) + L-glutamate in the intracellular. chorismate:L-glutamine aminotransferase (EC 2.6.1.85), encoded by c2217 or c4135 or MetaCyc_C2217_MONOMER. KEGG R01716.
- Tetrahydrofolyl-[Glu](n) + ATP + L-glutamate ⇌ Tetrahydrofolyl-[Glu](n) + ADP + phosphate in the intracellular. Tetrahydrofolyl-[Glu](n):L-glutamate gamma-ligase (ADP-forming) (EC 6.3.2.17), encoded by c2860. KEGG R04241.
- ATP + (6S)-5,6,7,8-tetrahydrofolate + L-glutamate ⇌ a tetrahydrofolate-glutamate + ADP + phosphate in the intracellular. Tetrahydrofolate:L-glutamate gamma-ligase (ADP-forming) (EC 6.3.2.17), encoded by c2860. KEGG R00942.
- H2O + GTP ⇌ diphosphate(3-) + cyclic pyranopterin monophosphate hydrate in the intracellular. GTP 8,9-lyase (cyclic pyranopterin monophosphate-forming) (EC 4.1.99.18), encoded by c0862 or c0865. KEGG R09394.
- cyclic pyranopterin monophosphate hydrate + 2 a sulfur acceptor ⇌ Molybdopterin in the intracellular. R09395, encoded by c0866 or c0867. KEGG R09395.
- H2O + 7,8-dihydroneopterin 3'-triphosphate(4-) ⇌ H(+) + diphosphate(3-) + 7,8-dihydroneopterin 3'-phosphate(2-) in the intracellular. R04638 (EC 3.6.1.-, 3.6.1.n4), no gene assigned. KEGG R04638.
- phosphate + 7,8-dihydroneopterin ⇌ 7,8-dihydroneopterin 3'-phosphate(2-) + H2O in the intracellular. R04621 (EC 3.6.1.-), no gene assigned. KEGG R04621.
- 2 H(+) + 2 NADPH + folate ⇌ 2 NADP(+) + (6S)-5,6,7,8-tetrahydrofolate in the intracellular. 5,6,7,8-tetrahydrofolate:NADP+ oxidoreductase (EC 1.5.1.3), encoded by c0058. KEGG R00940.
- 3 H(+) + 7-cyano-7-deazaguanine + 2 NADPH ⇌ 7-ammoniomethyl-7-deazaguanine + 2 NADP(+) in the intracellular. 7-aminomethyl-7-carbaguanine:NADP+ oxidoreductase (EC 1.7.1.13), encoded by c3360. KEGG R07605.
- H(+) + H2O + GTP ⇌ Formamidopyrimidine nucleoside triphosphate in the intracellular. GTP 8,9-hydrolase (EC 3.5.4.16), encoded by c2688. KEGG R00428.
- H2O + Formamidopyrimidine nucleoside triphosphate ⇌ 2 H(+) + formate + triaminopyrimidine triphosphate in the intracellular. formamidopyrimidine nucleoside triphosphate amidohydrolase (EC 3.5.4.16), encoded by c2688. KEGG R05046.
- H(+) + triaminopyrimidine triphosphate ⇌ 2,5-Diamino-6-(5'-triphosphoryl-3',4'-trihydroxy-2'-oxopentyl)- amino-4-oxopyrimidine in the intracellular. 2,5-Diaminopyrimidine nucleoside triphosphate mutase (EC 3.5.4.16), encoded by c2688. KEGG R05048.
- H(+) + H2O + 7,8-dihydroneopterin 3'-triphosphate(4-) ⇌ 2,5-Diamino-6-(5'-triphosphoryl-3',4'-trihydroxy-2'-oxopentyl)- amino-4-oxopyrimidine in the intracellular. 2-Amino-4-hydroxy-6-(erythro-1,2,3-trihydroxypropyl) dihydropteridine triphosphate hydrolase (EC 3.5.4.16), encoded by c2688. KEGG R04639.
- H(+) + H2O + 7-cyano-7-deazaguanine + ADP + phosphate ⇌ NH4(+) + ATP + 7-carboxy-7-deazaguanine in the intracellular. 7-carboxy-7-carbaguanine:ammonia ligase (ADP-forming) (EC 6.3.4.20), encoded by c0560. KEGG R09978.
- H(+) + 6-carboxy-5,6,7,8-tetrahydropterin ⇌ NH4(+) + 7-carboxy-7-deazaguanine in the intracellular. 6-carboxy-5,6,7,8-tetrahydropterin ammonia-lyase (EC 4.3.99.3), encoded by c3335. KEGG R10002.
- 3 H2O + 7,8-dihydroneopterin 3'-triphosphate(4-) ⇌ 2 H(+) + 3 phosphate + 7,8-dihydroneopterin in the intracellular. 2-Amino-4-hydroxy-6-(erythro-1,2,3-trihydroxypropyl) dihydropteridine triphosphate phosphohydrolase (alkaline optimum) (EC 3.1.3.1), encoded by c0490. KEGG R04620.
- H(+) + triphosphate(4-) + 6-pyruvoyl-5,6,7,8-tetrahydropterin ⇌ H(+) + 7,8-dihydroneopterin 3'-triphosphate(4-) in the intracellular. 2-amino-4-hydroxy-6-(erythro-1,2,3-trihydroxypropyl) dihydropteridine triphosphate lyase (EC 4.2.3.12), encoded by c3324 or MetaCyc_C3324_MONOMER. KEGG R04286.
- H(+) + H2O + 7,8-dihydroneopterin 3'-triphosphate(4-) ⇌ 2 H(+) + 6-carboxy-5,6,7,8-tetrahydropterin + triphosphate(4-) + acetaldehyde in the intracellular. 7,8-dihydroneopterin 3'-triphosphate acetaldehyde-lyase (6-carboxy-5,6,7,8-tetrahydropterin and triphosphate-forming) (EC 4.1.2.50), encoded by c3324. KEGG R09959.

Genes: c0058, c1998, MetaCyc_C0058_MONOMER, c2217, c4135, MetaCyc_C2217_MONOMER, c1366, MetaCyc_C1366_MONOMER, c2860, MetaCyc_C4791_MONOMER, c3933, MetaCyc_C3933_MONOMER, c0175, MetaCyc_C0175_MONOMER, c3808, MetaCyc_C3808_MONOMER, c2688, c0490, c3324, MetaCyc_C3324_MONOMER, c0862, c0865, c0866, c0867, c3335, c0560, c3360